Oleispira_sp_MAG_01_testmultiplegenomes (TheMEMOLab/SalmonMicrobialGenomeAtlas_SMGA): Citric acid cycle
Organism: an organism or community that the file does not name
19 reactions and 18 genes.

- Citrate ⇌ cis-Aconitate + H2O in the cytosol. aconitase (half-reaction A, Citrate hydro-lyase) (EC 4.2.1.3), encoded by Oleispira_sp._MAG_01__testmultiplegenomes.RAST.CDS.1846.
- cis-Aconitate + H2O ⇌ Isocitrate in the cytosol. aconitase (half-reaction B, Isocitrate hydro-lyase) (EC 4.2.1.3), encoded by Oleispira_sp._MAG_01__testmultiplegenomes.RAST.CDS.1846.
- Isocitrate → glyoxylate + Succinate in the cytosol. Isocitrate lyase (EC 4.1.3.1), encoded by Oleispira_sp._MAG_01__testmultiplegenomes.RAST.CDS.2553 or Oleispira_sp._MAG_01__testmultiplegenomes.RAST.CDS.2978.
- FAD + Succinate ⇌ FADH2 + Fumarate in the cytosol. succinate dehydrogenase (EC 1.3.5.1), encoded by Oleispira_sp._MAG_01__testmultiplegenomes.RAST.CDS.2650 or Oleispira_sp._MAG_01__testmultiplegenomes.RAST.CDS.2649.
- Fumarate + Menaquinol 8 → Menaquinone 8 + Succinate in the cytosol. fumarate reductase, encoded by Oleispira_sp._MAG_01__testmultiplegenomes.RAST.CDS.2649 and Oleispira_sp._MAG_01__testmultiplegenomes.RAST.CDS.2650.
- L-malate + Menaquinone 8 → Menaquinol 8 + Oxaloacetate in the cytosol. Malate dehydrogenase (menaquinone 8 as acceptor), encoded by Oleispira_sp._MAG_01__testmultiplegenomes.RAST.CDS.1386 or Oleispira_sp._MAG_01__testmultiplegenomes.RAST.CDS.556.
- Citrate + CoA + H+ ⇌ Acetyl-CoA + H2O + Oxaloacetate in the cytosol. Oxaloacetate synthase, reversible, encoded by Oleispira_sp._MAG_01__testmultiplegenomes.RAST.CDS.2648.
- ATP + Oxaloacetate → ADP + CO2 + Phosphoenolpyruvate in the cytosol. phosphoenolpyruvate carboxykinase (EC 4.1.1.49), encoded by Oleispira_sp._MAG_01__testmultiplegenomes.RAST.CDS.1271 or Oleispira_sp._MAG_01__testmultiplegenomes.RAST.CDS.2628.
- Ubiquinone-8 + Succinate → Fumarate + Ubiquinol-8 in the cytosol. succinate dehydrogenase (irreversible), encoded by (Oleispira_sp._MAG_01__testmultiplegenomes.RAST.CDS.2649 and Oleispira_sp._MAG_01__testmultiplegenomes.RAST.CDS.2650) or Oleispira_sp._MAG_01__testmultiplegenomes.RAST.CDS.2652 or Oleispira_sp._MAG_01__testmultiplegenomes.RAST.CDS.2651.
- 2-Demethylmenaquinol 8 + Fumarate → 2-Demethylmenaquinone 8 + Succinate in the cytosol. fumarate reductase (EC 1.3.99.1), encoded by Oleispira_sp._MAG_01__testmultiplegenomes.RAST.CDS.2649 and Oleispira_sp._MAG_01__testmultiplegenomes.RAST.CDS.2650.
- ATP + CoA + Succinate ⇌ ADP + phosphate + Succinyl-CoA in the cytosol. succinyl-CoA synthetase (ADP-forming) (EC 6.2.1.5), encoded by Oleispira_sp._MAG_01__testmultiplegenomes.RAST.CDS.209 and Oleispira_sp._MAG_01__testmultiplegenomes.RAST.CDS.208.
- dihydrolipoamide + Succinyl-CoA → S-Succinyldihydrolipoamide + CoA in the cytosol. succinyl-CoA:enzyme N6-(dihydrolipoyl)lysine S-succinyltransferase, irreversible, encoded by Oleispira_sp._MAG_01__testmultiplegenomes.RAST.CDS.206.
- 3-Carboxy-1-hydroxypropyl-ThPP + lipoamide ⇌ S-Succinyldihydrolipoamide + Thiamine diphosphate in the cytosol. 3-Carboxy-1-hydroxypropyl-ThPP:lipoamide, encoded by Oleispira_sp._MAG_01__testmultiplegenomes.RAST.CDS.205 or Oleispira_sp._MAG_01__testmultiplegenomes.RAST.CDS.2653.
- 2-Oxoglutarate + H+ + Thiamine diphosphate → 3-Carboxy-1-hydroxypropyl-ThPP + CO2 in the cytosol. 2-oxoglutarate dehydrogenase, encoded by Oleispira_sp._MAG_01__testmultiplegenomes.RAST.CDS.205 or Oleispira_sp._MAG_01__testmultiplegenomes.RAST.CDS.2653.
- Fumarate + Ubiquinol-8 → Ubiquinone-8 + Succinate in the cytosol. fumarate reductase, no gene assigned.
- Fumarate + H2O ⇌ L-malate in the cytosol. Fumarase (EC 4.2.1.2), encoded by Oleispira_sp._MAG_01__testmultiplegenomes.RAST.CDS.3348.
- FAD + L-malate → FADH2 + Oxaloacetate in the cytosol. (S)-Malate:FAD oxidoreductase, irreversible, encoded by Oleispira_sp._MAG_01__testmultiplegenomes.RAST.CDS.1386 or Oleispira_sp._MAG_01__testmultiplegenomes.RAST.CDS.556.
- L-malate + Ubiquinone-8 → Oxaloacetate + Ubiquinol-8 in the cytosol. Malate dehydrogenase (ubiquinone 8 as acceptor), encoded by Oleispira_sp._MAG_01__testmultiplegenomes.RAST.CDS.556 or Oleispira_sp._MAG_01__testmultiplegenomes.RAST.CDS.1386.
- FADH2 + Ubiquinone-8 ⇌ FAD + Ubiquinol-8 in the cytosol. succinate dehyrdogenase, encoded by Oleispira_sp._MAG_01__testmultiplegenomes.RAST.CDS.2649 or Oleispira_sp._MAG_01__testmultiplegenomes.RAST.CDS.2650.